One carbon pool by folate in an organism or community that the file does not name
Subsystem of PS_utrecht_gapfilled_RCH2-larabinose (NJPBioInfoProjects/bf768_final_project_psimiae_database), a genome-scale metabolic model of an organism or community that the file does not name. It holds 6 reactions.
The model file names no subsystems; reactions are grouped by the subsystem or pathway that their identifiers have in BiGG, VMH, KEGG or MetaCyc, so a group may be only a fragment of its pathway.

- NADH + H+ + 5-10-Methylenetetrahydrofolate => 5-Methyltetrahydrofolate + NAD in the cytosol. 5-methyltetrahydrofolate:NAD+ oxidoreductase (EC 1.5.1.20), no gene assigned.
- 5-10-Methylenetetrahydrofolate + NADP => 5-10-Methenyltetrahydrofolate + NADPH in the cytosol. 5,10-methylenetetrahydrofolate:NADP+ oxidoreductase (EC 1.5.1.5), no gene assigned.
- 5-10-Methenyltetrahydrofolate + H2O => H+ + 10-Formyltetrahydrofolate in the cytosol. 5,10-Methenyltetrahydrofolate 5-hydrolase(decyclizing) (EC 3.5.4.9), no gene assigned.
- NH3 + 5-10-Methenyltetrahydrofolate => 5-Formiminotetrahydrofolate + 2 H+ in the cytosol. 5-Formiminotetrahydrofolate ammonia-lyase (cyclizing) (EC 4.3.1.4), no gene assigned.
- 5-10-Methenyltetrahydrofolate + GAR + H2O => 2 H+ + N-Formyl-GAR + Tetrahydrofolate in the cytosol. rxn03005 (EC 2.1.2.2), no gene assigned.
- Folate + 2 NADH + 2 H+ => 2 NAD + Tetrahydrofolate in the cytosol. 5,6,7,8-Tetrahydrofolate:NAD+ oxidoreductase (EC 1.5.1.3), no gene assigned.